One subsystem of 1431450.3 (emmamglass/PATHGENN), a genome-scale metabolic model of Helicobacter pylori PMSS1: 15 reactions and 10 genes.
The model file names no subsystems; reactions are grouped by the subsystem or pathway that their identifiers have in BiGG, VMH, KEGG or MetaCyc, so a group may be only a fragment of its pathway.
Identifiers like hps:HPSH_05065 are KEGG genes, often of other species, which seem to stand in for this genome's matching genes.

1. 1.1.1.8-RXN, EC 1.1.1.94
   Glycerol-3-phosphate + NAD <=> NADH + H+ + Glycerone-phosphate  (cytosol)
   Genes: hps:HPSH_05065

2. Glycerol-3-Phosphate Dehydrogenase (Nad(P)+)-(Nadp), EC 1.1.1.94
   NADP + Glycerol-3-phosphate <=> NADPH + H+ + Glycerone-phosphate  (cytosol)
   Genes: hps:HPSH_05065

3. Phsophatidyl-L-serine carboxy-lyase, EC 4.1.1.65
   ps_BS + H+ <=> Phosphatidylethanolamine + CO2  (cytosol)
   Genes: lbj:LBJ_1632 or hcn:HPB14_06495

4. Phosphatidylethanolamine phosphatidohydrolase, EC 3.1.4.4
   H2O + Phosphatidylethanolamine <=> H+ + Aminoethanol + 1,2-diacyl-sn-glycerol 3-phosphate  (cytosol)
   Genes: hmr:Hipma_0927

5. CDPdiacylglycerol phosphatidylhydrolase, EC 3.6.1.26
   CDP-diacylglycerol + H2O <=> 1,2-diacyl-sn-glycerol 3-phosphate + CMP + 2 H+  (cytosol)
   Genes: hen:HPSNT_04505

6. Phosphatidylcholine phosphatidohydrolase, EC 3.1.4.4
   Lecithin + H2O <=> Choline + H+ + 1,2-diacyl-sn-glycerol 3-phosphate  (cytosol)
   Genes: hmr:Hipma_0927

7. CTP:phosphatidate cytidyltransferase, EC 2.7.7.41
   CTP + 1,2-diacyl-sn-glycerol 3-phosphate <=> PPi + CDP-diacylglycerol  (cytosol)
   Genes: hpb:HELPY_0218

8. CDPdiacylglycerol:sn-glycerol-3-phosphate 3-phosphatidyltransferase, EC 2.7.8.5
   Glycerol-3-phosphate + CDP-diacylglycerol <=> CMP + H+ + Phosphatidylglycerophosphate  (cytosol)
   Genes: hen:HPSNT_02315

9. Phosphatidylglycerophosphate phosphohydrolase, EC 3.1.3.27
   Phosphatidylglycerophosphate + H2O <=> Phosphate + Phosphatidylglycerol  (cytosol)
   Genes: hpy:HP0737

10. cardiolipin synthase, EC 2.7.8.-
   2 Phosphatidylglycerol <=> Glycerol + Cardiolipin  (cytosol)
   Genes: acit:HPK19_19135

11. Phosphatidylethanolamine 2-acylhydrolase, EC 3.1.1.4
   H2O + Phosphatidylethanolamine <=> L-2-Lysophosphatidylethanolamine + Carboxylic acid + H+  (cytosol)
   Genes: hpyb:HPOKI102_04520

12. Phosphatidylserine 1-acylhydrolase, EC 3.1.1.32
   H2O + ps_BS <=> 2-Acyl-sn-glycero-3-phosphoserine + Carboxylic acid + H+  (cytosol)
   Genes: hpyb:HPOKI102_04520

13. Phosphatidylethanolamine 1-acylhydrolase, EC 3.1.1.32
   H2O + Phosphatidylethanolamine <=> L-1-Lysophosphatidylethanolamine + Carboxylic acid + H+  (cytosol)
   Genes: hpyb:HPOKI102_04520

14. Phosphatidylcholine 2-acylhydrolase, EC 3.1.1.4
   H2O + Lecithin <=> 2-Lysolecithin + Fatty acid + H+  (cytosol)
   Genes: hpyb:HPOKI102_04520

15. Phosphatidylcholine 1-acylhydrolase, EC 3.1.1.32
   H2O + Lecithin <=> 3-Lysolecithin + H+ + Fatty acid  (cytosol)
   Genes: hpyb:HPOKI102_04520

Subsystem: Glycerophospholipid metabolism